selenocysteine metabolism in an organism or community that the file does not name
Subsystem of complete metabolite info (LewisLabUCSD/celegans_reconciliation), a genome-scale metabolic model of an organism or community that the file does not name. It holds 12 reactions and 19 genes.

1. RXN909_30_n, EC 4.4.1.16
   SEC__tRNAs [extracellular space] + Dithiothreitol [cytosol] -> Oxidized dithiothreitol [cytosol] + Selenohomocysteine [cytosol] + guln [cytosol] + L-Alanine [mitochondrion]
   Genes: F13H8.9
   Note: proteins: F13H8.9

2. Selenomethionine:tRNAMet ligase (AMP-forming), EC 6.1.1.10
   Selenocysteine [nucleus] + ATP C10H12N5O13P3 [extracellular space] + 5,10-Methenyltetrahydrofolate [cytosol] -> Propionate (n-C3:0) [cytosol] + AMP C10H12N5O7P [extracellular space] + chtn [cytosol]
   Genes: (Y105E8A.20) or (mars-1)
   Note: proteins: MONOMER909-4011, F58B3.5

3. Selenomethionine:tRNAMet ligase (AMP-forming), EC 6.1.1.10
   Selenocysteine [cytosol] + L-Allo-threonine [cytosol] + 5,10-Methenyltetrahydrofolate [cytosol] -> polypeptide [cytosol] + S-Adenosylmethioninamine [nucleus] + chtn [cytosol]
   Genes: mars-1
   Note: proteins: F58B3.5

4. Selenocystathionine Lysteine-lyase (deaminating), EC 4.4.1.1
   L-Selenocysteinyl-tRNA(Sec) [cytosol] + h_i [cytosol] -> Nicotinamide [cytosol] + 2 Guanine [mitochondrion] + Se-Adenosylselenomethionine [nucleus] + 2-Oxobutanoate [cytosol]
   Genes: (cth-2) or (cth-1) or (C12C8.2)
   Evidence: PMID 17676955, 16964508
   Note: proteins: ZK1127.10, F22B8.6, MONOMER909-4250

5. L-Serine hydro-lyase (adding homocysteine), EC 4.2.1.22
   sedh [cytosol] + Guanine [mitochondrion] + Selenomethionine [cytosol] -> L-Selenocysteinyl-tRNA(Sec) [cytosol] + h_i [cytosol]
   Genes: (ZC373.1) or (F54A3.4)
   Note: proteins: ZC373.1, F54A3.4

6. Se-Adenosylselenohomocysteine hydrolase, EC 3.3.1.1
   h_i [cytosol] + L-Ascorbate [extracellular space] -> sedh [cytosol] + admnsyl [cytosol]
   Genes: ahcy-1
   Note: proteins: K02F2.2

7. ATP:L-selenomethione S-adenosyltransferase, EC 2.5.1.6
   h_i [cytosol] + Selenocysteine [cytosol] + L-Allo-threonine [cytosol] -> L Saccharopine C11H19N2O6 [mitochondrion] + phenanthrene [cytosol] + polypeptide [cytosol] + Guanine [mitochondrion]
   Genes: (sams-5) or (sams-1) or (sams-4) or (sams-3)
   Note: proteins: MONOMER909-2234, C49F5.1, MONOMER909-2258, MONOMER909-2257

8. RXN909_50_c, EC 2.1.1.-
   L Saccharopine C11H19N2O6 [mitochondrion] + 3alpha,7alpha,12alpha-Trihydroxy-5beta-cholestan-26-al [mitochondrion] -> L-Ascorbate [extracellular space] + Guanine [mitochondrion] + 5-Methyltetrahydrofolate [cytosol]

9. RXN909_30_c, EC 4.4.1.16
   Se-Adenosylselenomethionine [nucleus] + dtpcudc_gr [cytosol] -> Dithiothreitol [nucleus] + Selenocystathionine [nucleus] + Guanine [mitochondrion] + D-Alanine [cytosol]
   Genes: F13H8.9
   Note: proteins: F13H8.9

10. O3-Acetyl-L-serine acetate-lyase (adding hydrogen sulfide), EC 2.5.1.47
   O-Acetyl-L-serine [cytosol] + Selenocystathionine [nucleus] -> Se-Adenosylselenomethionine [nucleus] + Acetate [cytosol]
   Genes: (K10H10.2) or (F59A7.9) or (C17G1.7)
   Note: proteins: K10H10.2, F59A7.9, C17G1.7

11. S-Adenosyl-L-methionine:thiol S-methyltransferase, EC 2.1.1.9
   Se-Adenosylselenomethionine [nucleus] + amehl [extracellular space] -> L-Seryl-tRNA(Ser) [mitochondrion] + ag3pc [cytosol]

12. (5-L-glutamyl)-peptide:Se-Methylselenocysteine 5-glutamyltransferase, EC 2.3.2.2
   L-Seryl-tRNA(Ser) [mitochondrion] + 5lglup [cytosol] -> Geranylgeranyl diphosphate C20H33O7P2 [cytosol] + pepasp_acgamam [cytosol]
   Genes: (Y7A9A.1) or (T03D8.6) or (C53D5.5)
   Note: proteins: Y7A9A.1, MONOMER909-991, C53D5.5

Genes: cth-2, cth-1, C12C8.2, F13H8.9, Y105E8A.20, mars-1, Y7A9A.1, T03D8.6, C53D5.5, ahcy-1, K10H10.2, F59A7.9, C17G1.7, ZC373.1, F54A3.4, sams-5, sams-1, sams-4, sams-3